A KEGG organism pathway
Organism: Acinetobacter sp. TGL-Y2 (Prokaryotes > Bacteria > other Gammaproteobacteria > Acinetobacter)
Genes are placed on KEGG's reference pathway by orthology. The organism may not use every step.

Reactions
4-Methylcatechol => 3-Methyl-cis,cis-hexadienedioate. 4-Methylcatechol + Oxygen <=> 3-Methyl-cis,cis-hexadienedioate (R05299, EC 1.13.11.1). Catalysed by catechol 1,2-dioxygenase: AMD27_07865.
3-Methyl-cis,cis-hexadienedioate => 4-Methylmuconolactone. 4-Methylmuconolactone <=> 3-Methyl-cis,cis-hexadienedioate (R05300, EC 5.5.1.1). Catalysed by muconate cycloisomerase: AMD27_07875.
3-Methyl-cis,cis-hexadienedioate <=> 3-Methylmuconolactone (R09229, EC 5.5.1.1). Catalysed by muconate cycloisomerase: AMD27_07875.

The pathway described above: Toluene degradation - Acinetobacter sp. TGL-Y2
KEGG pathway acv00623
Class: Metabolism > Xenobiotics biodegradation and metabolism
